# Triacylglycerol Degradation TG(18:3(6Z,9Z,12Z)/18:0/18:1(11Z)) (SMP0013203, PW014067)

Organism: Arabidopsis thaliana
Category: Metabolite Pathway / Metabolic

## Description
In higher plants, the primary seed storage reserve is triacylglycerol rather than carbohydrates. Thus, triacylglycerol degradation is an important pathway from which plants obtain energy for growth. First, triacylglycerol lipase, an enzyme localized to the oil body (storage vacuole) membrane, catalyzes the conversion of a triglyceride into a 1,2-diglyceride. Second, the predicted enzyme diglyceride lipase (coloured orange in the image) is theorized to catalyze the conversion of a 1,2-diglyceride iinto a 2-acylglycerol. Third, a 2-acylglycerol is spontaneously converted into a 1-monoglyceride. Fourth, acylhydrolase catalyzes the conversion of a 1-monoglyceride into glycerol. Fifth, glycerol kinase catalyzes the conversion of glycerol into glycerol 3-phosphate. Sixth, glycerol-3-phosphate dehydrogenase (coloured dark green in the image), localized to the mitochondrial inner membrane, catalyzes the conversion of glycerol 3-phosphate into glycerone phosphate.

## Steps
1. Water + TG(18:3(6Z,9Z,12Z)/18:0/18:1(11Z)) => Hydrogen Ion + cis-Vaccenic acid + DG(18:3(6Z,9Z,12Z)/18:0/0:0); catalysed by triacylglycerol lipase (SDP1); EC 3.1.1.3
2. Water + DG(18:3(6Z,9Z,12Z)/18:0/0:0) => Gamma-Linolenic acid + Hydrogen Ion + MG(0:0/18:0/0:0); catalysed by diglyceride lipase (?); EC 3.1.1.34/3.1.1.79
3. MG(0:0/18:0/0:0) => MG(18:0/0:0/0:0); spontaneous
4. Water + MG(18:0/0:0/0:0) => Glycerol + Stearic acid + Hydrogen Ion; catalysed by acylhydrolase (DSEL); EC 3.1.1.23
5. Glycerol + Adenosine triphosphate <=> Adenosine diphosphate + Hydrogen Ion + Glycerol 3-phosphate; catalysed by glycerol kinase (NHO1); EC 2.7.1.30
6. Transport: Glycerol 3-phosphate [Cytosol] => Glycerol 3-phosphate [Mitochondrial Inner Membrane]; transporter: glycerol 3-phosphate transporter (?)
7. Glycerol 3-phosphate + an electron-transfer quinone => Glycerone phosphate + electron-transfer quinol; catalysed by glycerol-3-phosphate dehydrogenase (SDP6); EC 1.1.5.3

## Linked pathways
diacylglycerol and triacylglycerol biosynthesis via TG(18:3(6Z,9Z,12Z)/18:0/18:1(11Z))

## Proteins
glycerol kinase (NHO1, Q9M8L4); acylhydrolase (DSEL, O49523); glycerol 3-phosphate transporter (?, Z0Z000); glycerol-3-phosphate dehydrogenase (SDP6, Q9SS48); diglyceride lipase (?, Z0Z000); triacylglycerol lipase (SDP1, Q9LZA6)

## Metabolites
Adenosine diphosphate; Adenosine triphosphate; DG(18:3(6Z,9Z,12Z)/18:0/0:0); Gamma-Linolenic acid; Glycerol; Glycerol 3-phosphate; Glycerone phosphate; Hydrogen Ion; MG(0:0/18:0/0:0); MG(18:0/0:0/0:0); Stearic acid; TG(18:3(6Z,9Z,12Z)/18:0/18:1(11Z)); Water; an electron-transfer quinone; cis-Vaccenic acid; electron-transfer quinol

## References
PMID 22303259, PMID 21477884, PMID 14756771, PMID 12586344, PMID 11130712, PMID 27862469, PMID 11130713